Organism: Mus musculus
Category: Metabolic

Summary:
A triglyceride (TG, triacylglycerol, TAG, or triacylglyceride) is an ester derived from glycerol and three fatty acids. Triglycerides are the main constituents of body fat in humans and other animals, as well as vegetable fat. They are also present in the blood to enable the bidirectional transference of adipose fat and blood glucose from the liver, and are a major component of human skin oils (Wikipedia). De novo biosynthesis of triglycerides is also known as the phosphatidic acid pathway, and it is mainly associated with the liver and adipose tissue. All membrane-localized enzymes are coloured dark green in the image. First, dihydroxyacetone phosphate (or glycerone phosphate) from glycolysis is used by the cytosolic enzyme glycerol-3-phosphate dehydrogenase [NAD(+)] to synthesize sn-glycerol 3-phosphate. Second, the mitochondrial outer membrane enzyme glycerol-3-phosphate acyltransferase esterifies an acyl-group to the sn-1 position of sn-glycerol 3-phosphate to form 1-acyl-sn-glycerol 3-phosphate (lysophosphatidic acid or LPA). The next three steps are localized to the endoplasmic reticulum membrane. The enzyme 1-acyl-sn-glycerol-3-phosphate acyltransferase converts LPA into phosphatidic acid (1,2-diacyl-sn-glycerol 3-phosphate) by esterifying an acyl-group to the sn-2 position of the glycerol backbone. Next, magnesium-dependent phosphatidate phosphatase catalyzes the conversion of phosphatidic acid into diacylglycerol. Last, the enzyme diacylglycerol O-acyltransferase synthesizes triacylglycerol from diacylglycerol and a fatty acyl-CoA.

Steps:
1. NADH + Dihydroxyacetone phosphate + Hydrogen Ion => NAD + Glycerol 3-phosphate; catalysed by Glycerol-3-phosphate dehydrogenase [NAD(+)], cytoplasmic (Gpd1)
2. Docosanoyl-CoA + Glycerol 3-phosphate => Coenzyme A + LPA(22:0/0:0); catalysed by Glycerol-3-phosphate acyltransferase 1, mitochondrial (Gpam)
3. Transport: LPA(22:0/0:0) [Mitochondrial Outer Membrane] => LPA(22:0/0:0) [Endoplasmic Reticulum Membrane]
4. Heptadecanoyl-CoA + LPA(22:0/0:0) => Coenzyme A + PA(22:0/17:0); catalysed by 1-acyl-sn-glycerol-3-phosphate acyltransferase beta (Agpat2)
5. Water + PA(22:0/17:0) => Phosphate + DG(22:0/17:0/0:0); catalysed by Phosphatidate phosphatase LPIN1 (Lpin1)
6. Octanoyl-CoA + DG(22:0/17:0/0:0) => Coenzyme A + TG(22:0/17:0/8:0); catalysed by Diacylglycerol O-acyltransferase 1 (Dgat1)

Linked pathways:
Glycolysis via Dihydroxyacetone phosphate

Proteins:
Diacylglycerol O-acyltransferase 1 (Dgat1, Q9Z2A7); Glycerol-3-phosphate acyltransferase 1, mitochondrial (Gpam, Q61586); Phosphatidate phosphatase LPIN1 (Lpin1, Q91ZP3); 1-acyl-sn-glycerol-3-phosphate acyltransferase beta (Agpat2, Q8K3K7); Glycerol-3-phosphate dehydrogenase [NAD(+)], cytoplasmic (Gpd1, P13707)

Metabolites:
Coenzyme A; DG(22:0/17:0/0:0); Dihydroxyacetone phosphate; Docosanoyl-CoA; Glycerol 3-phosphate; Heptadecanoyl-CoA; Hydrogen Ion; LPA(22:0/0:0); NAD; NADH; Octanoyl-CoA; PA(22:0/17:0); Phosphate; TG(22:0/17:0/8:0); Water

Pathway: De Novo Triacylglycerol Biosynthesis TG(22:0/17:0/8:0) (SMP0101108, PW102148)